CMP-legionaminate biosynthesis I in an organism or community that the file does not name
Subsystem of L_lactis_NZ9000 (DriesClose/Validation-PaRMMoSaHN), a genome-scale metabolic model of an organism or community that the file does not name. It holds 3 reactions and 2 genes.

1. L-glutamine:D-fructose-6-phosphate isomerase (deaminating) (rxn00555_c0), EC 2.6.1.16, 5.3.1.19
   L-Glutamine + D-fructose-6-phosphate ⇌ L-Glutamate + D-Glucosamine phosphate  (cytosol)
   Genes: KDHFCO_07875

2. L-glutamine:D-fructose-6-phosphate isomerase (deaminating) (rxn15064_c0), EC 2.6.1.16, 5.3.1.19
   L-Glutamine + 6-O-phosphonato-beta-D-fructofuranose ⇌ L-Glutamate + D-Glucosamine phosphate  (cytosol)
   Genes: KDHFCO_07875

3. D-Glucosamine 1-phosphate 1,6-phosphomutase (rxn01485_c0), EC 5.4.2.10
   D-Glucosamine1-phosphate ⇌ D-Glucosamine phosphate  (cytosol)
   Genes: KDHFCO_02345

Genes: KDHFCO_07875, KDHFCO_02345